Model Exported from COBRA Toolbox (kelseymbLAB/Chang-Lab-Protocols): Folate Metabolism
Organism: an organism or community that the file does not name
8 reactions and 8 genes.

1. 5 formyltetrahydrofolate cyclo ligase
   ATP + 5-Formyltetrahydrofolate → ADP + Phosphate + 5,10-Methenyltetrahydrofolate  (cytosol)
   Genes: A0A7S7JG41

2. Formate tetrahydrofolate ligase, EC 6.3.4.3
   ATP + Formate + 5,6,7,8-Tetrahydrofolate → ADP + Phosphate + 10-Formyltetrahydrofolate  (cytosol)
   Genes: A0A7S7FP82

3. Glycine cleavage system, EC 1.4.4.2, 1.8.1.4, 2.1.2.10
   NAD+ + Glycine + 5,6,7,8-Tetrahydrofolate → NADH + CO2 + Ammonium + 5,10-Methylenetetrahydrofolate  (cytosol)
   Genes: A0A7S7FLX1 or A0A7S7FLT8

4. Methylenetetrahydrofolate dehydrogenase (NADP), EC 1.5.1.5
   NADP+ + 5,10-Methylenetetrahydrofolate → NADPH + 5,10-Methenyltetrahydrofolate  (cytosol)
   Genes: A0A7S7FPK2

5. 5,10-methylenetetrahydrofolate reductase (NADH), EC 1.5.1.20
   NADH + 2 H+ + 5,10-Methylenetetrahydrofolate ⇌ NAD+ + 5-Methyltetrahydrofolate  (cytosol)
   Genes: A0A7S7FNN4

6. Dihydrofolate:NADP+ oxidoreductase One carbon pool by folate / Folate biosynthesis EC:1.5.1.3
   NADPH + Folate → NADP+ + 7,8-Dihydrofolate  (cytosol)
   Genes: A0A809MX68

7. Tetrahydrofolate:L-glutamate gamma-ligase (ADP-forming), EC 6.3.2.17
   ATP + L-Glutamate + 5,6,7,8-Tetrahydrofolate → ADP + Phosphate + H+ + Tetrahydropteroyldiglutamate  (cytosol)
   Genes: A0A809MZN0

8. ATP + THF-polyglutamate(n) + L-Glutamate <=> ADP + Orthophosphate + THF-polyglutamate(n+1)
   ATP + L-Glutamate + Tetrahydropteroyldiglutamate ⇌ ADP + Phosphate + THF-polyglutamate  (cytosol)
   Genes: A0A809MZN0